One subsystem of Lactobacillus tucceti DSM 20183 (Tjmoutinho/Lactobacillus), a genome-scale metabolic model of Companilactobacillus tucceti: 9 reactions and 11 genes.
The model file names no subsystems; reactions are grouped by the subsystem or pathway that their identifiers have in BiGG, VMH, KEGG or MetaCyc, so a group may be only a fragment of its pathway.

reaction | equation | compartment | EC | gene rule | PMID
(R)-Lactate:ferricytochrome-c 2-oxidoreductase | 2 Cytochrome c3+ + D-Lactate ⇌ Pyruvate + 2 H+ + 2 Cytochrome c2+ | cytosol | 1.1.2.4 | 1423811_._3_._peg_._1389 or 1423811_._3_._peg_._883 | -
Pyruvate:oxygen 2-oxidoreductase (phosphorylating) | O2 + Phosphate + Pyruvate + H+ → CO2 + H2O2 + Acetylphosphate | cytosol | 1.2.3.3 | 1423811_._3_._peg_._400 | -
ATP:pyruvate,water phosphotransferase | H2O + ATP + Pyruvate → Phosphate + AMP + Phosphoenolpyruvate + 3 H+ | cytosol | 2.7.9.2 | 1423811_._3_._peg_._2086 | -
ATP:pyruvate,phosphate phosphotransferase | ATP + Phosphate + Pyruvate ⇌ PPi + AMP + Phosphoenolpyruvate + 2 H+ | cytosol | 2.7.9.1 | 1423811_._3_._peg_._1884 | -
(R)-Lactate:NAD+ oxidoreductase | NAD + D-Lactate ⇌ NADH + Pyruvate + H+ | cytosol | 1.1.1.28 | (1423811_._3_._peg_._1389 or 1423811_._3_._peg_._883) or (1423811_._3_._peg_._1389 or 1423811_._3_._peg_._883) | -
(S)-Lactate:ferricytochrome-c 2-oxidoreductase | 2 Cytochrome c3+ + L-Lactate ⇌ Pyruvate + 2 H+ + 2 Cytochrome c2+ | cytosol | 1.1.2.3 | 1423811_._3_._peg_._1547 or 1423811_._3_._peg_._1671 or 1423811_._3_._peg_._355 | -
oxaloacetate carboxy-lyase (pyruvate-forming) | Oxaloacetate + H+ → CO2 + Pyruvate | cytosol | 1.1.1.38, 1.1.1.40, 4.1.1.112 | 1423811_._3_._peg_._2038 | -
(S)-malate:NAD+ oxidoreductase (decarboxylating) | NAD + L-Malate → NADH + CO2 + Pyruvate | cytosol | 1.1.1.38, 1.1.1.39 | 1423811_._3_._peg_._939 | -
(S)-lactate acetaldehyde-lyase (formate-forming) | L-Lactate ⇌ Formate + Acetaldehyde | cytosol | 4.1.2.36 | 1423811_._3_._peg_._805 | -

Subsystem: Pyruvate metabolism